AGORA 1.03 Collinsella aerofaciens ATCC 25986: Heme synthesis
Organism: Collinsella aerofaciens ATCC 25986
4 reactions.

- L-Glutamate 1-semialdehyde <=> 5-Amino-4-oxopentanoate in the cytosol. glutamate-1-semialdehyde aminotransferase (EC 5.4.3.8), no gene assigned.
- 2 5-Amino-4-oxopentanoate => 2 H2O + H+ + Porphobilinogen in the cytosol. Porphobilinogen Synthase (EC 4.2.1.24), no gene assigned.
- H2O + 4 Porphobilinogen => Hydroxymethylbilane + 4 Ammonium in the cytosol. Hydroxymethylbilane Synthase (EC 2.5.1.61, 4.3.1.8), no gene assigned.
- Hydroxymethylbilane => H2O + Uroporphyrinogen III in the cytosol. Uroporphyrinogen-Iii Synthase (EC 4.2.1.75), no gene assigned.